superpathway of chorismate metabolism in Actinobaculum sp. oral taxon 183
Subsystem of 712888.0 (lanl/friendlyNets), a genome-scale metabolic model of Actinobaculum sp. oral taxon 183. It holds 4 reactions and 3 genes.
The model file names no subsystems; reactions are grouped by the subsystem or pathway that their identifiers have in BiGG, VMH, KEGG or MetaCyc, so a group may be only a fragment of its pathway.

reaction | equation | compartment | EC | gene rule | PMID
1,4-dihydroxy-2-naphthoate octaprenyltransferase | 1-4-Dihydroxy-2-naphthoate + Farnesylfarnesylgeraniol → CO2 + 2-Demethylmenaquinol 8 + PPi | cytosol | 2.5.1.74 | ERH18665.1 | -
S-adenosylmethione:2-demthylmenaquinole methyltransferase (menaquinone 8) | S-Adenosyl-L-methionine + 2-Demethylmenaquinol 8 ⇌ S-Adenosyl-homocysteine + H+ + Menaquinol 8 | cytosol | 2.1.1.163 | ERH15182.1 | -
GTP 7,8-8,9-dihydrolase | H2O + GTP → Formate + H+ + 7,8-Dihydroneopterin 3'-triphosphate | cytosol | 3.5.4.16 | ERH18738.1 | -
5-demethylubiquinone-8 methyltransferase | S-Adenosyl-L-methionine + 2-Octaprenyl-3-methyl-5-hydroxy-6-methoxy-1,4-benzoquinone → S-Adenosyl-homocysteine + H+ + Ubiquinol-8 | cytosol | 2.1.1.64 | - | -